A KEGG organism pathway
Organism: Corynebacterium glutamicum AR1 (Prokaryotes > Bacteria > Actinomycetota > Corynebacterium)
The steps and any description are KEGG's general ones. This genome's genes are matched to them by orthology.
Only part of this genome's gene assignments is listed here.

## Reaction sequence 1
1. Pyruvate => (S)-2-Acetolactate. (S)-2-Acetolactate + CO2 <=> 2 Pyruvate (R00226, EC 2.2.1.6). Catalysed by acetolactate synthase I/II/III large subunit: CGLAR1_06715; acetolactate synthase I/III small subunit: CGLAR1_06720.
2. (S)-2-Acetolactate <=> 3-Hydroxy-3-methyl-2-oxobutanoic acid (R05071, EC 1.1.1.86). Catalysed by ketol-acid reductoisomerase: CGLAR1_06725.
3. 3-Hydroxy-3-methyl-2-oxobutanoic acid => (R)-2,3-Dihydroxy-3-methylbutanoate. (R)-2,3-Dihydroxy-3-methylbutanoate + NADP+ <=> 3-Hydroxy-3-methyl-2-oxobutanoic acid + NADPH + H+ (R04440, EC 1.1.1.86). Catalysed by ketol-acid reductoisomerase: CGLAR1_06725.
* Alternative to steps 2-3: (S)-2-Acetolactate => (R)-2,3-Dihydroxy-3-methylbutanoate. (R)-2,3-Dihydroxy-3-methylbutanoate + NADP+ <=> (S)-2-Acetolactate + NADPH + H+ (R04439, EC 1.1.1.86). Catalysed by ketol-acid reductoisomerase: CGLAR1_06725.
4. (R)-2,3-Dihydroxy-3-methylbutanoate => 3-Methyl-2-oxobutanoic acid. (R)-2,3-Dihydroxy-3-methylbutanoate <=> 3-Methyl-2-oxobutanoic acid + H2O (R04441, EC 4.2.1.9). Catalysed by dihydroxy-acid dehydratase: CGLAR1_06700.
5. 3-Methyl-2-oxobutanoic acid <=> L-Valine. L-Valine + 2-Oxoglutarate <=> 3-Methyl-2-oxobutanoic acid + L-Glutamate (R01214, EC 2.6.1.42). Catalysed by branched-chain amino acid aminotransferase: CGLAR1_10325.
6. New starting compound: 2-Oxobutanoate => (S)-2-Aceto-2-hydroxybutanoate. Pyruvate + 2-Oxobutanoate <=> (S)-2-Aceto-2-hydroxybutanoate + CO2 (R08648, EC 2.2.1.6). Catalysed by acetolactate synthase I/II/III large subunit: CGLAR1_06715; acetolactate synthase I/III small subunit: CGLAR1_06720.
7. (S)-2-Aceto-2-hydroxybutanoate <=> (R)-3-Hydroxy-3-methyl-2-oxopentanoate (R05069, EC 1.1.1.86). Catalysed by ketol-acid reductoisomerase: CGLAR1_06725.
8. (R)-3-Hydroxy-3-methyl-2-oxopentanoate => (R)-2,3-Dihydroxy-3-methylpentanoate. (R)-2,3-Dihydroxy-3-methylpentanoate + NADP+ <=> (R)-3-Hydroxy-3-methyl-2-oxopentanoate + NADPH + H+ (R05068, EC 1.1.1.86). Catalysed by ketol-acid reductoisomerase: CGLAR1_06725.
9. (R)-2,3-Dihydroxy-3-methylpentanoate => (S)-3-Methyl-2-oxopentanoic acid. (R)-2,3-Dihydroxy-3-methylpentanoate <=> (S)-3-Methyl-2-oxopentanoic acid + H2O (R05070, EC 4.2.1.9). Catalysed by dihydroxy-acid dehydratase: CGLAR1_06700.
10. (S)-3-Methyl-2-oxopentanoic acid <=> L-Isoleucine. L-Isoleucine + 2-Oxoglutarate <=> (S)-3-Methyl-2-oxopentanoic acid + L-Glutamate (R02199, EC 2.6.1.42). Catalysed by branched-chain amino acid aminotransferase: CGLAR1_10325.

## Reaction sequence 2
1. Oxaloacetate + Acetyl-CoA => Citrate. Citrate + CoA <=> Acetyl-CoA + H2O + Oxaloacetate (R00351, EC 2.3.3.1, 2.3.3.5). Catalysed by citrate synthase: CGLAR1_04560; 2-methylcitrate synthase: CGLAR1_03745, CGLAR1_03930.
2. Citrate => Isocitrate. Citrate <=> cis-Aconitate + H2O (R01325, EC 4.2.1.3). Catalysed by aconitate hydratase: acnA (CGLAR1_08105). Then: Isocitrate <=> cis-Aconitate + H2O (R01900, EC 4.2.1.3). Catalysed by aconitate hydratase: acnA. Alternatively: Citrate <=> Isocitrate (R01324, EC 4.2.1.3). Catalysed by aconitate hydratase: acnA.
3. Isocitrate => 2-Oxoglutarate. Isocitrate + NADP+ <=> Oxalosuccinate + NADPH + H+ (R01899, EC 1.1.1.42). Catalysed by isocitrate dehydrogenase: CGLAR1_03770. Then: Oxalosuccinate <=> 2-Oxoglutarate + CO2 (R00268, EC 1.1.1.42). Catalysed by isocitrate dehydrogenase: CGLAR1_03770. Alternatively: Isocitrate + NADP+ <=> 2-Oxoglutarate + CO2 + NADPH + H+ (R00267, EC 1.1.1.42). Catalysed by isocitrate dehydrogenase: CGLAR1_03770.

## Reaction sequence 3
1. L-Glutamate => N-Acetyl-L-glutamate. Acetyl-CoA + L-Glutamate <=> CoA + N-Acetyl-L-glutamate (R00259, EC 2.3.1.1). Catalysed by glutamate N-acetyltransferase / amino-acid N-acetyltransferase: CGLAR1_07365; N-acetylglutamate synthase: CGLAR1_13165.
2. N-Acetyl-L-glutamate => N-Acetyl-L-glutamate 5-phosphate. ATP + N-Acetyl-L-glutamate <=> ADP + N-Acetyl-L-glutamate 5-phosphate (R02649, EC 2.7.2.8). Catalysed by acetylglutamate kinase: CGLAR1_07370.
3. N-Acetyl-L-glutamate 5-phosphate => N-Acetyl-L-glutamate 5-semialdehyde. N-Acetyl-L-glutamate 5-semialdehyde + Orthophosphate + NADP+ <=> N-Acetyl-L-glutamate 5-phosphate + NADPH + H+ (R03443, EC 1.2.1.38). Catalysed by N-acetyl-gamma-glutamyl-phosphate reductase: CGLAR1_07360.
4. N-Acetyl-L-glutamate 5-semialdehyde => N-Acetylornithine. N-Acetylornithine + 2-Oxoglutarate <=> N-Acetyl-L-glutamate 5-semialdehyde + L-Glutamate (R02283, EC 2.6.1.11). Catalysed by acetylornithine/N-succinyldiaminopimelate aminotransferase: argD (CGLAR1_07375).
5. N-Acetylornithine => L-Ornithine. N-Acetylornithine + L-Glutamate <=> L-Ornithine + N-Acetyl-L-glutamate (R02282, EC 2.3.1.35). Catalysed by glutamate N-acetyltransferase / amino-acid N-acetyltransferase: CGLAR1_07365.

## Reaction sequence 4
1. 3-Methyl-2-oxobutanoic acid + Acetyl-CoA => alpha-Isopropylmalate. alpha-Isopropylmalate + CoA <=> Acetyl-CoA + 3-Methyl-2-oxobutanoic acid + H2O (R01213, EC 2.3.3.13). Catalysed by 2-isopropylmalate synthase: CGLAR1_01545.
2. alpha-Isopropylmalate => (2R,3S)-3-Isopropylmalate. alpha-Isopropylmalate <=> 2-Isopropylmaleate + H2O (R03968, EC 4.2.1.33). Catalysed by 3-isopropylmalate/(R)-2-methylmalate dehydratase large subunit: CGLAR1_06945; 3-isopropylmalate/(R)-2-methylmalate dehydratase small subunit: CGLAR1_06950. Then: (2R,3S)-3-Isopropylmalate <=> 2-Isopropylmaleate + H2O (R04001, EC 4.2.1.33). Catalysed by 3-isopropylmalate/(R)-2-methylmalate dehydratase large subunit: CGLAR1_06945; 3-isopropylmalate/(R)-2-methylmalate dehydratase small subunit: CGLAR1_06950.
3. (2R,3S)-3-Isopropylmalate => 4-Methyl-2-oxopentanoate. (2R,3S)-3-Isopropylmalate + NAD+ <=> (2S)-2-Isopropyl-3-oxosuccinate + NADH + H+ (R04426, EC 1.1.1.85). Catalysed by 3-isopropylmalate dehydrogenase: CGLAR1_06775. Then: 4-Methyl-2-oxopentanoate + CO2 <=> (2S)-2-Isopropyl-3-oxosuccinate (R01652). Non-enzymatic.

## Reaction sequence 5 (genes listed for only part of it)
1. Pyruvate => (R)-2-Methylmalate. Reaction R07399.
2. (R)-2-Methylmalate => 2-Methylmaleate. (R)-2-Methylmalate <=> 2-Methylmaleate + H2O (R03896, EC 4.2.1.35). Catalysed by 3-isopropylmalate/(R)-2-methylmalate dehydratase large subunit: CGLAR1_06945; 3-isopropylmalate/(R)-2-methylmalate dehydratase small subunit: CGLAR1_06950.
3. 2-Methylmaleate => D-erythro-3-Methylmalate. 2-Methylmaleate + H2O <=> D-erythro-3-Methylmalate (R03898, EC 4.2.1.35). Catalysed by 3-isopropylmalate/(R)-2-methylmalate dehydratase large subunit: CGLAR1_06945; 3-isopropylmalate/(R)-2-methylmalate dehydratase small subunit: CGLAR1_06950.
4. D-erythro-3-Methylmalate => 2-Oxobutanoate. 2-Oxobutanoate + CO2 + NADH + H+ <=> D-erythro-3-Methylmalate + NAD+ (R00994, EC 1.1.1.85). Catalysed by 3-isopropylmalate dehydrogenase: CGLAR1_06775.

## Further reactions
* L-Aspartate => 4-Phospho-L-aspartate. ATP + L-Aspartate <=> ADP + 4-Phospho-L-aspartate (R00480, EC 2.7.2.4). Catalysed by aspartate kinase: CGLAR1_01555.
* 4-Phospho-L-aspartate => L-Aspartate 4-semialdehyde. L-Aspartate 4-semialdehyde + Orthophosphate + NADP+ <=> 4-Phospho-L-aspartate + NADPH + H+ (R02291, EC 1.2.1.11). Catalysed by aspartate-semialdehyde dehydrogenase: CGLAR1_01560.
* 2-Oxoglutarate <=> L-Glutamate. L-Alanine + 2-Oxoglutarate <=> Pyruvate + L-Glutamate (R00258, EC 2.6.1.2). Catalysed by alanine-synthesizing transaminase: CGLAR1_13675.
* 2-Oxoglutarate => Succinyl-CoA. 2-Oxoglutarate + CoA + NAD+ <=> Succinyl-CoA + CO2 + NADH + H+ (R08549, EC 1.2.1.105). Catalysed by dihydrolipoyl dehydrogenase: CGLAR1_02230; multifunctional 2-oxoglutarate metabolism enzyme: kgd (CGLAR1_06010).
* 2-Oxoadipate => Glutaryl-CoA. 2-Oxoadipate + CoA + NAD+ <=> Glutaryl-CoA + CO2 + NADH + H+ (R01933, EC 1.2.1.-). Catalysed by dihydrolipoyl dehydrogenase: CGLAR1_02230.
* Pyruvate => Acetyl-CoA. Pyruvate + CoA + NAD+ <=> Acetyl-CoA + CO2 + NADH + H+ (R00209, EC 1.2.1.104). Catalysed by pyruvate dehydrogenase E1 component: CGLAR1_10555; dihydrolipoyl dehydrogenase: CGLAR1_02230; pyruvate dehydrogenase E2 component (dihydrolipoyllysine-residue acetyltransferase): CGLAR1_10340.
* 3-Methyl-2-oxobutanoic acid => 2-Methylpropanoyl-CoA. 3-Methyl-2-oxobutanoic acid + CoA + NAD+ <=> 2-Methylpropanoyl-CoA + CO2 + NADH + H+ (R01210, EC 1.2.1.25). Catalysed by dihydrolipoyl dehydrogenase: CGLAR1_02230.
* 2-Oxobutanoate <=> (S)-2-Aminobutanoate. (S)-2-Aminobutanoate + 2-Oxoglutarate <=> 2-Oxobutanoate + L-Glutamate (R10991, EC 2.6.1.42). Catalysed by branched-chain amino acid aminotransferase: CGLAR1_10325.
* (S)-3-Methyl-2-oxopentanoic acid => (S)-2-Methylbutanoyl-CoA. (S)-3-Methyl-2-oxopentanoic acid + CoA + NAD+ <=> (S)-2-Methylbutanoyl-CoA + CO2 + NADH + H+ (R03171, EC 1.2.1.25). Catalysed by dihydrolipoyl dehydrogenase: CGLAR1_02230.
* alpha-Isopropylmalate => (2R,3S)-3-Isopropylmalate. (2R,3S)-3-Isopropylmalate <=> alpha-Isopropylmalate (R10170, EC 4.2.1.33). Catalysed by 3-isopropylmalate/(R)-2-methylmalate dehydratase large subunit: CGLAR1_06945; 3-isopropylmalate/(R)-2-methylmalate dehydratase small subunit: CGLAR1_06950.
* (2R,3S)-3-Isopropylmalate => 4-Methyl-2-oxopentanoate. (2R,3S)-3-Isopropylmalate + NAD+ <=> 4-Methyl-2-oxopentanoate + CO2 + NADH + H+ (R10052, EC 1.1.1.85). Catalysed by 3-isopropylmalate dehydrogenase: CGLAR1_06775.
* 4-Methyl-2-oxopentanoate <=> L-Leucine. L-Leucine + 2-Oxoglutarate <=> 4-Methyl-2-oxopentanoate + L-Glutamate (R01090, EC 2.6.1.42). Catalysed by branched-chain amino acid aminotransferase: CGLAR1_10325.
* 4-Methyl-2-oxopentanoate => 3-Methylbutanoyl-CoA. 4-Methyl-2-oxopentanoate + CoA + NAD+ <=> 3-Methylbutanoyl-CoA + CO2 + NADH + H+ (R01651, EC 1.2.1.25). Catalysed by dihydrolipoyl dehydrogenase: CGLAR1_02230.
* 2-(2'-Methylthio)ethylmalic acid <=> 3-(2'-Methylthio)ethylmalic acid (R08620, EC 4.2.1.170). Catalysed by 3-isopropylmalate/(R)-2-methylmalate dehydratase large subunit: CGLAR1_06945.
* Links 2-Oxo-5-methylthiopentanoic acid and Homomethionine. 2-Oxo-5-methylthiopentanoic acid + L-Amino acid <=> Homomethionine + 2-Oxo acid (R08622, EC 2.6.1.-). Catalysed by branched-chain amino acid aminotransferase: CGLAR1_10325.
* 2-(3'-Methylthio)propylmalic acid <=> 3-(3'-Methylthio)propylmalic acid (R08624, EC 4.2.1.170). Catalysed by 3-isopropylmalate/(R)-2-methylmalate dehydratase large subunit: CGLAR1_06945.
* Links 2-Oxo-6-methylthiohexanoic acid and Dihomomethionine. 2-Oxo-6-methylthiohexanoic acid + L-Amino acid <=> Dihomomethionine + 2-Oxo acid (R08626, EC 2.6.1.-). Catalysed by branched-chain amino acid aminotransferase: CGLAR1_10325.
* 2-(4'-Methylthio)butylmalic acid <=> 3-(4'-Methylthio)butylmalic acid (R08628, EC 4.2.1.170). Catalysed by 3-isopropylmalate/(R)-2-methylmalate dehydratase large subunit: CGLAR1_06945.
* 2-(5'-Methylthio)pentylmalic acid <=> 3-(5'-Methylthio)pentylmalic acid (R08634, EC 4.2.1.170). Catalysed by 3-isopropylmalate/(R)-2-methylmalate dehydratase large subunit: CGLAR1_06945.
* 2-(6'-Methylthio)hexylmalic acid <=> 3-(6'-Methylthio)hexylmalic acid (R08641, EC 4.2.1.170). Catalysed by 3-isopropylmalate/(R)-2-methylmalate dehydratase large subunit: CGLAR1_06945.
* 2-(7'-Methylthio)heptylmalic acid <=> 3-(7'-Methylthio)heptylmalic acid (R08645, EC 4.2.1.170). Catalysed by 3-isopropylmalate/(R)-2-methylmalate dehydratase large subunit: CGLAR1_06945.

This pathway is 2-Oxocarboxylic acid metabolism - Corynebacterium glutamicum AR1.
KEGG pathway cgq01210
Class: Pathway map

2-Oxocarboxylic acids, also called 2-oxo acids and alpha-keto acids, are the most elementary set of metabolites that includes pyruvate (2-oxopropanoate), 2-oxobutanoate, oxaloacetate (2-oxosuccinate) and 2-oxoglutarate. This diagram illustrates the architecture of chain extension and modification reaction modules for 2-oxocarboxylic acids. The chain extension module RM001 is a tricarboxylic pathway where acetyl-CoA derived carbon is used to extend the chain length by one. The chain modification modules RM002 (including RM032) and RM033, together with a reductive amination step (RC00006 or RC00036), generate basic and branched-chain amino acids, respectively. The modification module RM030 is used in the biosynthesis of glucosinolates, a class of plant secondary metabolites, for conversion to oxime followed by addition of thio-glucose moiety. Furthermore, the chain extension from 2-oxoadipate to 2-oxosuberate is followed by coenzyme B biosynthesis in methonogenic archaea.

## Modules complete in this genome
* Valine/isoleucine biosynthesis, pyruvate => valine / 2-oxobutanoate => isoleucine (M00019)
* Ornithine biosynthesis, glutamate => ornithine (M00028)
* Citrate cycle, first carbon oxidation, oxaloacetate => 2-oxoglutarate (M00010)
* Citrate cycle, second carbon oxidation, 2-oxoglutarate => oxaloacetate (M00011)
* Leucine biosynthesis, 2-oxoisovalerate => 2-oxoisocaproate (M00432)
* Pyruvate oxidation, pyruvate => acetyl-CoA (M00307)

## Related pathways
* Citrate cycle (TCA cycle); Arginine biosynthesis; Alanine, aspartate and glutamate metabolism; Glycine, serine and threonine metabolism; Cysteine and methionine metabolism; Valine, leucine and isoleucine biosynthesis; Lysine biosynthesis; Lysine degradation; Pyruvate metabolism; Propanoate metabolism; Methane metabolism
